Pathway: Carbon fixation pathways in prokaryotes - Bordetella bronchiseptica RB50
KEGG pathway bbr00720
Organism: Bordetella bronchiseptica RB50 (Prokaryotes > Bacteria > Betaproteobacteria > Bordetella)
Genes are placed on KEGG's reference pathway by orthology. The organism may not use every step.
Class: Metabolism > Energy metabolism

Phosphate acetyltransferase-acetate kinase pathway, acetyl-CoA => acetate (module M00579, complete in this genome)
Step 1: Acetyl-CoA <=> Acetyl phosphate. Acetyl-CoA + Orthophosphate <=> CoA + Acetyl phosphate (R00230, EC 2.3.1.8). Catalysed by phosphate acetyltransferase: BB1385.
Step 2: Acetyl phosphate <=> Acetate. ATP + Acetate <=> ADP + Acetyl phosphate (R00315, EC 2.7.2.1). Catalysed by acetate kinase: ackA (BB1384).

Reductive citrate cycle (Arnon-Buchanan cycle) (module M00173, partly present)
Step 1: Acetyl-CoA => Pyruvate. Reaction R01196 or R10866. No gene is listed for this step.
Step 2: Pyruvate => Phosphoenolpyruvate. ATP + Pyruvate + H2O <=> AMP + Phosphoenolpyruvate + Orthophosphate (R00199, EC 2.7.9.2). Catalysed by pyruvate, water dikinase: ppsA (BB2622).
Step 3: Phosphoenolpyruvate => Oxaloacetate. Orthophosphate + Oxaloacetate <=> H2O + Phosphoenolpyruvate + CO2 (R00345, EC 4.1.1.31). Catalysed by phosphoenolpyruvate carboxylase: ppc (BB0420).
  Alternative to steps 2-3: Pyruvate => Oxaloacetate. ATP + Pyruvate + HCO3- <=> ADP + Orthophosphate + Oxaloacetate (R00344, EC 6.4.1.1). Catalysed by pyruvate carboxylase: BB0610.
Step 4: Oxaloacetate => (S)-Malate. (S)-Malate + NAD+ <=> Oxaloacetate + NADH + H+ (R00342, EC 1.1.1.37). Catalysed by malate dehydrogenase: mdH (BB3684).
Step 5: (S)-Malate <=> Fumarate. (S)-Malate <=> Fumarate + H2O (R01082, EC 4.2.1.2). Catalysed by fumarate hydratase, class I: BB4081; fumarate hydratase subunit alpha: BB0356; fumarate hydratase subunit beta: BB0355; fumarate hydratase, class II: fumC (BB4054).
Step 6: Fumarate <=> Succinate. Quinone + Succinate <=> Hydroquinone + Fumarate (R02164, EC 1.3.5.1). Catalysed by succinate dehydrogenase flavoprotein subunit: sdhA (BB3680); succinate dehydrogenase iron-sulfur subunit: sdhB (BB3679); succinate dehydrogenase cytochrome b subunit: sdhC (BB3682); succinate dehydrogenase membrane anchor subunit: sdhD (BB3681).
Step 7: Succinate => Succinyl-CoA. ATP + Succinate + CoA <=> ADP + Orthophosphate + Succinyl-CoA (R00405, EC 6.2.1.5). Catalysed by succinyl-CoA synthetase alpha subunit: sucD (BB2082); succinyl-CoA synthetase beta subunit: sucC (BB2081).
Step 8: Succinyl-CoA => 2-Oxoglutarate. Reaction R01197. No gene is listed for this step.
Step 9: 2-Oxoglutarate => Isocitrate. Isocitrate + NADP+ <=> 2-Oxoglutarate + CO2 + NADPH + H+ (R00267, EC 1.1.1.42). Catalysed by isocitrate dehydrogenase: icd (BB3924).
Step 10: Isocitrate => cis-Aconitate. Isocitrate <=> cis-Aconitate + H2O (R01900, EC 4.2.1.3). Catalysed by aconitate hydratase: acnA (BB1342), acnA (BB1844); aconitate hydratase 2 / 2-methylisocitrate dehydratase: acnB (BB1850).
Step 11: cis-Aconitate => Citrate. Citrate <=> cis-Aconitate + H2O (R01325, EC 4.2.1.3). Catalysed by aconitate hydratase: acnA; aconitate hydratase 2 / 2-methylisocitrate dehydratase: acnB.
Step 12: Citrate => (3S)-Citryl-CoA. Reaction R01322. No gene is listed for this step.
Step 13: (3S)-Citryl-CoA => Oxaloacetate + Acetyl-CoA. Reaction R00354. No gene is listed for this step.

Further reactions
  Acetyl-CoA => Malonyl-CoA. ATP + Acetyl-CoA + HCO3- <=> ADP + Orthophosphate + Malonyl-CoA (R00742, EC 6.4.1.2). Catalysed by acetyl-CoA carboxylase, biotin carboxylase subunit: accC (BB1572), accC (BB2689), fabG (BB4389), accC (BB4735); acetyl-CoA carboxylase carboxyl transferase subunit alpha: accA (BB1737); acetyl-CoA carboxylase carboxyl transferase subunit beta: accD (BB3772); acetyl-CoA carboxylase biotin carboxyl carrier protein: BB1566, BB1574, madF (BB2688), fabE (BB4390), BB4733, accB (BB4734).
  2-Methylfumaryl-CoA <=> 3-Methylfumaryl-CoA (R09283, EC 5.4.1.3). Catalysed by 2-methylfumaryl-CoA isomerase: BB0464.
  3-Methylfumaryl-CoA => (3S)-Citramalyl-CoA. 3-Methylfumaryl-CoA + H2O <=> (3S)-Citramalyl-CoA (R09282, EC 4.2.1.153). Catalysed by 3-methylfumaryl-CoA hydratase: BB0622.
  Acetoacetyl-CoA => Acetyl-CoA. 2 Acetyl-CoA <=> CoA + Acetoacetyl-CoA (R00238, EC 2.3.1.9). Catalysed by acetyl-CoA C-acetyltransferase: BB0546, BB0578, BB0614, BB1795, BB3140, BB3364, BB3547, BB4250, BB4947.
  10-Formyltetrahydrofolate => 5,10-Methenyltetrahydrofolate. 5,10-Methenyltetrahydrofolate + H2O <=> 10-Formyltetrahydrofolate + H+ (R01655, EC 3.5.4.9). Catalysed by methylenetetrahydrofolate dehydrogenase (NADP+) / methenyltetrahydrofolate cyclohydrolase: folD (BB2533).
  5,10-Methenyltetrahydrofolate => 5,10-Methylenetetrahydrofolate. 5,10-Methylenetetrahydrofolate + NADP+ <=> 5,10-Methenyltetrahydrofolate + NADPH (R01220, EC 1.5.1.5). Catalysed by methylenetetrahydrofolate dehydrogenase (NADP+) / methenyltetrahydrofolate cyclohydrolase: folD.
  5,10-Methylenetetrahydrofolate => 5-Methyltetrahydrofolate. 5-Methyltetrahydrofolate + NAD+ <=> 5,10-Methylenetetrahydrofolate + NADH + H+ (R07168, EC 1.5.1.54). Catalysed by methylenetetrahydrofolate reductase (NADH): BB0200.
  Acetate => Acetyl-CoA. ATP + Acetate + CoA <=> AMP + Diphosphate + Acetyl-CoA (R00235, EC 6.2.1.1). Catalysed by acetyl-CoA synthetase: BB0615, BB1153, BB3695, BB3725.

Modules complete in this genome
  Phosphate acetyltransferase-acetate kinase pathway, acetyl-CoA => acetate (M00579)
